One subsystem of Lactobacillus delbrueckii subsp. lactis strain KCCM 34717 (Tjmoutinho/Lactobacillus), a genome-scale metabolic model of Lactobacillus delbrueckii subsp. lactis: 13 reactions and 16 genes.
The model file names no subsystems; reactions are grouped by the subsystem or pathway that their identifiers have in BiGG, VMH, KEGG or MetaCyc, so a group may be only a fragment of its pathway.

- UDP-glucose ⇌ UDP-galactose in the cytosol. UDPglucose 4-epimerase (EC 5.1.3.2), encoded by 29397_._15_._peg_._70.
- UDP-galactose ⇌ UDP-D-galacto-1,4-furanose in the cytosol. UDP-D-galactopyranose furanomutase (EC 5.4.99.9), encoded by 29397_._15_._peg_._2180.
- UTP + D-Galactose 1-phosphate ⇌ PPi + UDP-galactose in the cytosol. UTP:alpha-D-galactose-1-phosphate uridylyltransferase (EC 2.7.7.10), encoded by 29397_._15_._peg_._105.
- H2O + Sucrose → D-Glucose + D-Fructose in the cytosol. sucrose glucohydrolase (EC 3.2.1.10, 3.2.1.20, 3.2.1.48), encoded by 29397_._15_._peg_._1653.
- H2O + Lactose-6-phosphate → beta-D-Glucose + 6-Phospho-D-galactose in the cytosol. Lactose 6-phosphate 6-phosphogalactohydrolase (EC 3.2.1.85), encoded by 29397_._15_._peg_._112.
- 6-Phospho-D-galactose ⇌ D-Tagatose 6-phosphate in the cytosol. D-Galactose 6-phosphate ketol-isomerase (EC 5.3.1.26), encoded by 29397_._15_._peg_._122 or 29397_._15_._peg_._123.
- UTP + D-Tagatose 6-phosphate ⇌ UDP + H+ + D-Tagatose 1,6-biphosphate in the cytosol. UTP:D-Tagatose 6-phosphate 1-phosphotransferase (EC 2.7.1.11), encoded by 29397_._15_._peg_._1700 or 29397_._15_._peg_._1701.
- CTP + D-Tagatose 6-phosphate ⇌ H+ + CDP + D-Tagatose 1,6-biphosphate in the cytosol. CTP:D-Tagatose 6-phosphate 1-phosphotransferase (EC 2.7.1.11), encoded by 29397_._15_._peg_._1700 or 29397_._15_._peg_._1701.
- ATP + D-Tagatose 6-phosphate ⇌ ADP + H+ + D-Tagatose 1,6-biphosphate in the cytosol. ATP:D-tagatose-6-phosphate 1-phosphotransferase (EC 2.7.1.11, 2.7.1.144, 2.7.1.56), encoded by (29397_._15_._peg_._119 and 29397_._15_._peg_._2097) or (29397_._15_._peg_._94 or 29397_._15_._peg_._994) or (29397_._15_._peg_._1700 or 29397_._15_._peg_._1701) or 29397_._15_._peg_._106.
- ITP + D-Tagatose 6-phosphate ⇌ H+ + IDP + D-Tagatose 1,6-biphosphate in the cytosol. ITP:D-Tagatose 6-phosphate 1-phosphotransferase (EC 2.7.1.11), encoded by 29397_._15_._peg_._1700 or 29397_._15_._peg_._1701.
- D-Tagatose 1,6-biphosphate ⇌ Glycerone-phosphate + Glyceraldehyde3-phosphate in the cytosol. D-tagatose 1,6-bisphosphate D-glyceraldehyde-3-phosphate-lyase (glycerone-phosphate-forming) (EC 4.1.2.40), encoded by 29397_._15_._peg_._118.
- 2-Dehydro-3-deoxy-D-galactonate 6-phosphate ⇌ Pyruvate + Glyceraldehyde3-phosphate in the cytosol. 2-dehydro-3-deoxy-D-galactonate-6-phosphate D-glyceraldehyde-3-phosphate-lyase (pyruvate-forming) (EC 4.1.2.21, 4.1.2.55), encoded by 29397_._15_._peg_._868.
- ATP + Galactose ⇌ ADP + H+ + D-Galactose 1-phosphate in the cytosol. ATP:D-galactose 1-phosphotransferase (EC 2.7.1.6), encoded by 29397_._15_._peg_._106.

Subsystem: Galactose metabolism